Pyruvate metabolism in Blautia gnavus ERR171257
Subsystem of AGORA2 Blautia gnavus ERR171257, a genome-scale metabolic model of Blautia gnavus ERR171257, version 2.01. It holds 20 reactions and 25 genes.

1. aldehyde dehydrogenase (aminoacetaldehyde, nad[c]) (AACGLYDH), EC 1.2.1.3
   Aminoacetaldehyde + H2O + NAD+ <=> Glycine + 2 H+ + NADH  (cytosol)
   Genes: ERR171257.contigs.RAST.CDS.272 or ERR171257.contigs.RAST.CDS.282
   MetaNetX MNXR27865

2. acetaldehyde dehydrogenase (acetylating) (ACALD), EC 1.2.1.10
   Acetaldehyde + CoA + NAD+ <=> Acetyl-CoA + H+ + NADH  (cytosol)
   Genes: ERR171257.contigs.RAST.CDS.1429
   MetaNetX MNXR353

3. Acetyl-CoA:carbon-dioxide ligase (ADP-forming) (ACCOACL), EC 6.4.1.2
   Acetyl-CoA + Carboxybiotin-carboxyl-carrier protein => Holocarboxylase (biotin covalent bound to Lys residue of apoC) + Malonyl-CoA  (cytosol)
   Genes: (ERR171257.contigs.RAST.CDS.1888 or ERR171257.contigs.RAST.CDS.1590) and ERR171257.contigs.RAST.CDS.1590
   MetaNetX MNXR48676

4. Pyruvate-flavodoxin oxidoreductase (EC 1.2.7.-) (POR4), EC 1.2.7.1
   Acetyl-CoA + CO2 + Reduced ferredoxin <=> CoA + Oxidized ferredoxin + H+ + Pyruvate  (cytosol)
   Genes: ERR171257.contigs.RAST.CDS.2291
   MetaNetX MNXR84837

5. D-Lactate Dehydrogenase (LDH_D), EC 1.1.1.28
   D-lactate + NAD+ <=> H+ + NADH + Pyruvate  (cytosol)
   Genes: ERR171257.contigs.RAST.CDS.1265
   Rhea 16372; KEGG R00704; MetaNetX MNXR101037

6. pyruvate formate lyase (PFL), EC 2.3.1.54
   CoA + Pyruvate => Acetyl-CoA + Formate  (cytosol)
   Genes: (ERR171257.contigs.RAST.CDS.644 or ERR171257.contigs.RAST.CDS.1799) or (ERR171257.contigs.RAST.CDS.1798 or ERR171257.contigs.RAST.CDS.643)
   MetaNetX MNXR4175

7. phosphotransacetylase (PTAr), EC 2.3.1.8
   Acetyl-CoA + phosphate <=> Acetyl phosphate + CoA  (cytosol)
   Genes: ERR171257.contigs.RAST.CDS.2663
   MetaNetX MNXR4502

8. acetate kinase (ACKr), EC 2.7.2.1
   Acetate + ATP <=> Acetyl phosphate + ADP  (cytosol)
   Genes: ERR171257.contigs.RAST.CDS.2664
   MetaNetX MNXR390

9. acylphosphatase (2) (ACYP_2), EC 3.6.1.7
   Acetyl phosphate + H2O => Acetate + H+ + phosphate  (cytosol)
   Genes: ERR171257.contigs.RAST.CDS.2975
   MetaNetX MNXR461

10. alcohol dehydrogenase (glycerol) (ALCD19), EC 1.1.1.1
   D-Glyceraldehyde + H+ + NADH <=> Glycerol + NAD+  (cytosol)
   Genes: ERR171257.contigs.RAST.CDS.273 or ERR171257.contigs.RAST.CDS.1429 or ERR171257.contigs.RAST.CDS.366
   MetaNetX MNXR68334

11. alcohol dehydrogenase (butanol) (ALCD4), EC 1.1.1.-
   butanol + NAD+ <=> Butanal + H+ + NADH  (cytosol)
   Genes: ERR171257.contigs.RAST.CDS.1052 and unknown gene
   MetaNetX MNXR15352

12. L-Lactate dehydrogenase, irreversible (L_LACD)
   2 Ferricytochrome c + L-lactate => 2 Ferrocytochrome C + 2 H+ + Pyruvate  (cytosol)
   Genes: ERR171257.contigs.RAST.CDS.2553 or ERR171257.contigs.RAST.CDS.973 or ERR171257.contigs.RAST.CDS.1613

13. L-Lactate dehydrogenase (ubiquinone) (L_LACD2), EC 1.1.2.3
   L-lactate + Ubiquinone-8 => Pyruvate + Ubiquinol-8  (cytosol)
   Genes: ERR171257.contigs.RAST.CDS.1613 or ERR171257.contigs.RAST.CDS.973 or ERR171257.contigs.RAST.CDS.2553
   MetaNetX MNXR55668

14. L-Lactate dehydrogenase (menaquinone) (L_LACD3), EC 1.1.2.3
   L-lactate + Menaquinone 8 => Menaquinol 8 + Pyruvate  (cytosol)
   Genes: ERR171257.contigs.RAST.CDS.1613 or ERR171257.contigs.RAST.CDS.973 or ERR171257.contigs.RAST.CDS.2553
   MetaNetX MNXR69304

15. Malic Enzyme (NADP) (ME2), EC 1.1.1.40
   L-malate + NADP+ => CO2 + NADPH + Pyruvate  (cytosol)
   Genes: ERR171257.contigs.RAST.CDS.2465
   Rhea 18256; KEGG R00216; MetaNetX MNXR101443

16. Methylglyoxal Synthase (MGSA), EC 4.2.3.3
   Dihydroxyacetone phosphate => methylglyoxal + phosphate  (cytosol)
   Genes: ERR171257.contigs.RAST.CDS.2765 or ERR171257.contigs.RAST.CDS.652
   Rhea 17940; KEGG R01016; MetaNetX MNXR101551

17. Lactoylglutathione Lyase (LGTHL), EC 4.4.1.5
   Reduced glutathione + methylglyoxal => (R)-S-lactoylglutathionate(1-)  (cytosol)
   Genes: ERR171257.contigs.RAST.CDS.589
   Rhea 19072; KEGG R02530; MetaNetX MNXR100355

18. Hydroxyacylglutathione Hydrolase (GLYOX), EC 3.1.2.6
   H2O + (R)-S-lactoylglutathionate(1-) => Reduced glutathione + H+ + D-lactate  (cytosol)
   Genes: ERR171257.contigs.RAST.CDS.2231
   Rhea 25248; KEGG R01736; MetaNetX MNXR100353

19. D-Lactate dehydrogenase irreversible (D_LACD), EC 1.1.2.4, 1.1.2.5
   2 Ferricytochrome c + D-lactate => 2 Ferrocytochrome C + 2 H+ + Pyruvate  (cytosol)
   Genes: ERR171257.contigs.RAST.CDS.1265
   MetaNetX MNXR68632

20. D-lactate dehydrogenase (LDH_D2), EC 1.1.2.4
   D-lactate + Ubiquinone-8 => Pyruvate + Ubiquinol-8  (cytosol)
   Genes: ERR171257.contigs.RAST.CDS.1265
   MetaNetX MNXR69308